iHsaEC21 (MSBIDynamics/HMPV-Host-VBOF): protein NEDDylation
Organism: an organism or community that the file does not name
3 reactions and 6 genes.
The model file names no subsystems; reactions are grouped by the subsystem or pathway that their identifiers have in BiGG, VMH, KEGG or MetaCyc, so a group may be only a fragment of its pathway.

reaction | equation | compartment | EC | gene rule | PMID
RXN-18741 | an [E1 NEDD8-activating enzyme]-S-[NEDD8 protein]-yl-L-cysteine + an [E2 NEDD8-conjugating enzyme]-L-cysteine ⇌ an [E1 NEDD8-activating enzyme]-L-cysteine + an [E2 NEDD8-conjugating enzyme]-S-[NEDD8-protein]-yl-L-cysteine | CCO-CYTOSOL | 2.3.2.- | UBE2M [HS05432] | -
RXN-18742 | a [NEDD8] C-terminal glycine + an [E1 NEDD8-activating enzyme]-L-cysteine + ATP ⇌ an [E1 NEDD8-activating enzyme]-S-[NEDD8 protein]-yl-L-cysteine + AMP + Diphosphate | CCO-CYTOSOL | 6.2.1.- | NAE1 [HS08411] and UBA3 [HS07200] | -
RXN-18740 | a [cullin]-L-lysine + an [E2 NEDD8-conjugating enzyme]-S-[NEDD8-protein]-yl-L-cysteine ⇌ a [cullin]-N6-[NEDD8-protein]-yl-L-lysine + an [E2 NEDD8-conjugating enzyme]-L-cysteine + H+ | CCO-CYTOSOL | 2.3.2.32 | DCUN1D1 [HS12099] and CUL1 [HS00681] and RBX1 [HS02070] | -